AGORA2 Paenibacillus sp HW567, a genome-scale metabolic model of Paenibacillus sp HW567: subsystems with one or two reactions
Reactions are grouped by the subsystem they have in other AGORA2 strains.

Aminobenzoate degradation
1. 4-Nitrophenyl phosphate phosphohydrolase, EC 3.1.3.1, 3.1.3.2, 3.1.3.41
   4-nitrophenyl phosphate(2-) + H2O -> H+ + phosphate + 4-Hydroxynitrobenzene, p-Nitrophenol  (cytoplasm)
   Genes: B212_RS33210 or B212_RS0121360 or B212_RS31425 or B212_RS0106070
2. Acylamide aminohydrolase, EC 3.5.1.4
   Benzamide + H2O -> benzoate + Ammonium  (cytoplasm)
   Genes: B212_RS0124275 or B212_RS0127080

Methane metabolism
1. 6-phospho-3-hexuloisomerase, EC 5.3.1.27
   D-arabino-6-Phospho-hex-3-ulose <-> D-Fructose 6-phosphate  (cytoplasm)
   Genes: B212_RS0128800

Butanoate metabolism
1. acyl-CoA dehydrogenase (butanoyl-CoA), EC 1.3.8.1
   crotonoyl-CoA(4-) + H+ + NADH <-> Butanoyl-CoA + NAD+  (cytoplasm)
   Genes: B212_RS0119425
2. acetoacetyl-CoA reductase reversible
   Acetoacetyl-CoA + H+ + NADPH -> (S)-3-hydroxybutanoyl-CoA(4-) + NADP+  (cytoplasm)
   Genes: B212_RS0107920 or B212_RS0119445

Fatty acid oxidation
1. Acetyl Coenzyme A Acp Transacylase, EC 2.3.1.38
   acyl carrier protein + Acetyl-CoA <-> Acetyl-ACP + CoA  (cytoplasm)
   Genes: (B212_RS0112980 or B212_RS0107485 or B212_RS30560) and (B212_RS0112960 or B212_RS0113360)
2. Malonyl Coenzyme A-Acp Transacylase, EC 2.3.1.85
   acyl carrier protein + Malonyl-CoA <-> CoA + Malonyl-[acyl-carrier protein]  (cytoplasm)
   Genes: B212_RS31920 or B212_RS31930 or B212_RS0119325 or B212_RS0119340 or B212_RS33290 or B212_RS33530 or B212_RS31910 or B212_RS0124175 or B212_RS33285 or B212_RS0119290 or B212_RS0119380 or B212_RS0105255 or B212_RS0119320 or B212_RS0119400 or B212_RS0119370 or B212_RS0119305 or B212_RS0105265 or B212_RS0119310 or B212_RS0112975 or B212_RS33280 or B212_RS0119375

Benzoate degradation
1. 4-carboxymuconolactone decarboxylase, EC 4.1.1.44
   2-Carboxy-2,5-dihydro-5-oxofuran-2-acetate + H+ -> 5-Oxo-4,5-dihydrofuran-2-acetate + CO2  (cytoplasm)
   Genes: B212_RS0111900 or B212_RS0122810

Nucleotide sugar metabolism
1. Glucose-1-Phosphate Thymidylyltransferase, EC 2.7.7.24
   dTTP + D-Glucose 1-phosphate + H+ -> dTDP-glucose(2-) + Diphosphate  (cytoplasm)
   Genes: B212_RS0128135 or B212_RS0103280 or B212_RS0130330 or B212_RS0102580 or B212_RS32665
2. DTDPglucose 4, 6-Dehydratase, EC 4.2.1.46
   dTDP-glucose(2-) -> dTDP-4-dehydro-6-deoxy-alpha-D-glucose(2-) + H2O  (cytoplasm)
   Genes: B212_RS0130340 or B212_RS0103290

Heparan sulfate degradation
1. B-galactosidase (Lactulose)
   H2O + Lactulose -> D-Fructose + D-Galactose  (cytoplasm)
   Genes: 1034769.3.127_12.peg or 1034769.3.1970_15.peg or 1034769.3.1978_16.peg or 1034769.3.2275_12.peg or 1034769.3.2444_12.peg or 1034769.3.2519_16.peg or 1034769.3.323_15.peg or 1034769.3.3354_15.peg or 1034769.3.3360_12.peg or 1034769.3.3748_16.peg or 1034769.3.3905_12.peg or 1034769.3.4513_16.peg or 1034769.3.4515_16.peg

Lipopolysaccharide biosynthesis
1. Glucosyltransferase IV, reversible, EC 2.4.1.-
   phosphate + Sucrose <-> D-Fructose + D-Glucose 1-phosphate  (cytoplasm)
   Genes: B212_RS0105540 or B212_RS0116790 or B212_RS0119740
2. dTDP-4-dehydrorhamnose reductase, reversible, EC 1.1.1.133
   dTDP-4-dehydro-6-deoxy-L-mannose(2-) + H+ + NADPH <-> dTDP-L-rhamnose + NADP+  (cytoplasm)
   Genes: B212_RS0102690 or B212_RS0130345

tRNA Charging
1. glutamyl-tRNA reductase, EC 1.2.1.70
   L-Glutamyl-tRNA(Glu) + H+ + NADPH -> L-Glutamate 1-semialdehyde + NADP+ + tRNA (Glu)  (cytoplasm)
   Genes: B212_RS0103365
2. Glutamyl-tRNA synthetase, EC 6.1.1.17
   ATP + L-glutamate + tRNA (Glu) -> AMP + L-Glutamyl-tRNA(Glu) + Diphosphate  (cytoplasm)
   Genes: B212_RS0100070

Miscellaneous
1. Carboxylic Acid Dissociation, EC 4.2.1.1
   CO2 + H2O <-> H+ + Bicarbonate  (cytoplasm)
   Genes: B212_RS0109300

Biosynthesis of siderophore group nonribosomal peptides
1. isochorismatase, EC 3.3.2.1
   H2O + Isochorismate -> 2,3-Dihydro-2,3-dihydroxybenzoate + Pyruvate  (cytoplasm)
   Genes: B212_RS0111220 or B212_RS0125715
2. Isochorismate pyruvate-lyase (salicylate-forming), EC 4.1.99.-
   Isochorismate -> Pyruvate + Salicylic acid, o-Hydroxybenzoic acid  (cytoplasm)
   Genes: B212_RS0106270

Squalene and cholesterol synthesis
1. Isopentenyl-Diphosphate D-Isomerase, EC 5.3.3.2
   Isopentenyl diphosphate <-> Dimethylallyl diphosphate  (cytoplasm)
   Genes: B212_RS0129600

Others
1. Malonate decarboxylase, EC 4.1.1.89
   Malonate + H+ -> Acetate + CO2  (cytoplasm)
   Genes: unknown gene and B212_RS0124160 and B212_RS0124155 and B212_RS0124170 and unknown gene and B212_RS0124150 and unknown gene
2. NADPH protein-disulfide oxidoreductase
   NADP+ + Protein dithiol <-> H+ + NADPH + Protein disulfide  (cytoplasm)
   Genes: B212_RS0125780 or B212_RS0125560

Nitrogen metabolism
1. Nitrogenase, EC 1.19.6.1
   16 ATP + 8 Reduced ferredoxin + 16 H2O + 2 Nitrogen -> 16 ADP + 8 Oxidized ferredoxin + 2 Hydrogen + 12 H+ + 4 Ammonium + 16 phosphate  (cytoplasm)
   Genes: B212_RS0115030 or B212_RS0115040 or B212_RS0102930 or B212_RS0102935 or B212_RS0102925 or B212_RS0115035 or B212_RS0115025

Naphthalene degradation
1. Spore photoproduct lyase (EC 4.1.99.-)
   2-Methylnaphthalene + Fumarate -> Naphthyl-2-methyl-succinic acid  (cytoplasm)
   Genes: B212_RS0106270

Oxidative phosphorylation
1. Inorganic Diphosphatase, EC 3.6.1.1
   H2O + Diphosphate -> H+ + 2 phosphate  (cytoplasm)
   Genes: B212_RS0126915 or B212_RS0122250

Lipoate metabolism
1. RE1944, EC 2.3.1.65
   ATP + Lipoate <-> lipoyl-AMP(1-) + Diphosphate  (cytoplasm)
   Genes: B212_RS0120375 or B212_RS0124290